Amino acids and related molecules in an organism or community that the file does not name
Subsystem of NT5025 (franciscozorrilla/melanie_screen_GEMs), a genome-scale metabolic model of an organism or community that the file does not name. It holds 5 reactions and 3 genes.
The model file names no subsystems; reactions are grouped by the subsystem or pathway that their identifiers have in BiGG, VMH, KEGG or MetaCyc, so a group may be only a fragment of its pathway.

1. Gamma glutamyltransferase (GGTAe2), EC 3.4.19, 3.4.19.13
   Reduced glutathione + H2O <=> Cys-Gly + L-Glutamate  (extracellular space)
   Genes: NZ_CP022122_1_1124

2. Imidazolonepropionase (IZPN_1), EC 3.5.2, 3.5.2.7
   H2O + 4-Imidazolone-5-propanoate => N-Formimidoyl-L-glutamate  (cytosol)
   Genes: NZ_CP022122_1_1326

3. 5 deoxyribos 5 ylhomocysteinase (RHCYS), EC 4.4.1.21
   H2O + S-Ribosyl-L-homocysteine => L-Homocysteine + D-Ribose  (cytosol)

4. L methionine R oxide reductase  trdrd (METSR_R1)
   Reduced thioredoxin + L methionine R oxide => H2O + L-Methionine + Oxidized thioredoxin  (cytosol)
   Genes: NZ_CP022122_1_1265

5. L methionine R oxide  H2O2 (METSR_R2)
   Hydrogen peroxide + L-Methionine => H2O + L methionine R oxide  (cytosol)
   Genes: NZ_CP022122_1_1265